Organism: Mus musculus
Category: Metabolic

Reactions:
1. NADH + Dihydroxyacetone phosphate + Hydrogen Ion => NAD + Glycerol 3-phosphate; enzyme: Glycerol-3-phosphate dehydrogenase [NAD(+)], cytoplasmic (Gpd1)
2. Myristoleoyl-CoA + Glycerol 3-phosphate => Coenzyme A + LPA(14:1(9Z)/0:0); enzyme: Glycerol-3-phosphate acyltransferase 1, mitochondrial (Gpam)
3. Transport: LPA(14:1(9Z)/0:0) [Mitochondrial Outer Membrane] => LPA(14:1(9Z)/0:0) [Endoplasmic Reticulum Membrane]
4. Eicosanoyl-CoA + LPA(14:1(9Z)/0:0) => Coenzyme A + PA(14:1(9Z)/20:0); enzyme: 1-acyl-sn-glycerol-3-phosphate acyltransferase beta (Agpat2)
5. PA(14:1(9Z)/20:0) + Water => DG(14:1(9Z)/20:0/0:0) + Phosphate; enzyme: Phosphatidate phosphatase LPIN1 (Lpin1)
6. DG(14:1(9Z)/20:0/0:0) + Meadoyl-CoA => Coenzyme A + TG(14:1(9Z)/20:0/20:3(5Z,8Z,11Z)); enzyme: Diacylglycerol O-acyltransferase 1 (Dgat1)

Linked pathways:
Glycolysis via Dihydroxyacetone phosphate

Proteins:
Diacylglycerol O-acyltransferase 1 (Dgat1, Q9Z2A7); Glycerol-3-phosphate acyltransferase 1, mitochondrial (Gpam, Q61586); Phosphatidate phosphatase LPIN1 (Lpin1, Q91ZP3); 1-acyl-sn-glycerol-3-phosphate acyltransferase beta (Agpat2, Q8K3K7); Glycerol-3-phosphate dehydrogenase [NAD(+)], cytoplasmic (Gpd1, P13707)

Metabolites:
Coenzyme A; DG(14:1(9Z)/20:0/0:0); Dihydroxyacetone phosphate; Eicosanoyl-CoA; Glycerol 3-phosphate; Hydrogen Ion; LPA(14:1(9Z)/0:0); Meadoyl-CoA; Myristoleoyl-CoA; NAD; NADH; PA(14:1(9Z)/20:0); Phosphate; TG(14:1(9Z)/20:0/20:3(5Z,8Z,11Z)); Water

Summary:
A triglyceride (TG, triacylglycerol, TAG, or triacylglyceride) is an ester derived from glycerol and three fatty acids. Triglycerides are the main constituents of body fat in humans and other animals, as well as vegetable fat. They are also present in the blood to enable the bidirectional transference of adipose fat and blood glucose from the liver, and are a major component of human skin oils (Wikipedia). De novo biosynthesis of triglycerides is also known as the phosphatidic acid pathway, and it is mainly associated with the liver and adipose tissue. All membrane-localized enzymes are coloured dark green in the image. First, dihydroxyacetone phosphate (or glycerone phosphate) from glycolysis is used by the cytosolic enzyme glycerol-3-phosphate dehydrogenase [NAD(+)] to synthesize sn-glycerol 3-phosphate. Second, the mitochondrial outer membrane enzyme glycerol-3-phosphate acyltransferase esterifies an acyl-group to the sn-1 position of sn-glycerol 3-phosphate to form 1-acyl-sn-glycerol 3-phosphate (lysophosphatidic acid or LPA). The next three steps are localized to the endoplasmic reticulum membrane. The enzyme 1-acyl-sn-glycerol-3-phosphate acyltransferase converts LPA into phosphatidic acid (1,2-diacyl-sn-glycerol 3-phosphate) by esterifying an acyl-group to the sn-2 position of the glycerol backbone. Next, magnesium-dependent phosphatidate phosphatase catalyzes the conversion of phosphatidic acid into diacylglycerol. Last, the enzyme diacylglycerol O-acyltransferase synthesizes triacylglycerol from diacylglycerol and a fatty acyl-CoA.

Pathway: De Novo Triacylglycerol Biosynthesis TG(14:1(9Z)/20:0/20:3(5Z,8Z,11Z)) (SMP0064593, PW065603)